MetaCyc:stachyose degradation in an organism or community that the file does not name
Subsystem of Model Exported from COBRA Toolbox (emilpaulitz/PCM), a genome-scale metabolic model of an organism or community that the file does not name. It holds 10 reactions and 1 gene.

- Uridine triphosphate + alpha-D-Galactose 1-phosphate + 0.447799 prot_standard -> Diphosphate, Pyrophosphate + UDP-alpha-D-galactose + H+, proton in the chloroplast. UTP:alpha-D-galactose-1-phosphate uridylyltransferase (EC 2.7.7.10, 2.7.7.64), no gene assigned. Evidence and GPR from Uniprot or BRENDA
- Diphosphate, Pyrophosphate + UDP-alpha-D-galactose + H+, proton + 0.447799 prot_standard -> Uridine triphosphate + alpha-D-Galactose 1-phosphate in the chloroplast. UTP:alpha-D-galactose-1-phosphate uridylyltransferase (reversible) (EC 2.7.7.10, 2.7.7.64), no gene assigned. Evidence and GPR from Uniprot or BRENDA
- Uridine triphosphate + H+, proton + Glucose 1-phosphate + 0.0364965 prot_G00890 -> Diphosphate, Pyrophosphate + UDP-Glucose in the chloroplast. UDPG pyrophosphorylase (EC 2.7.7.9), encoded by ATTsu_0_3G51610.
- Diphosphate, Pyrophosphate + UDP-Glucose + 0.0364965 prot_G00890 -> Uridine triphosphate + H+, proton + Glucose 1-phosphate in the chloroplast. UDPG pyrophosphorylase (reversible) (EC 2.7.7.9), encoded by ATTsu_0_3G51610.
- UDP-alpha-D-galactose + 2 H+, proton + Glucose 1-phosphate + 0.447799 prot_standard -> UDP-Glucose + alpha-D-Galactose 1-phosphate in the chloroplast. UDP-glucose:alpha-D-galactose-1-phosphate uridylyltransferase (reversible) (EC 2.7.7.12), no gene assigned. Evidence and GPR from Uniprot or BRENDA
- UDP-Glucose + alpha-D-Galactose 1-phosphate + 0.447799 prot_standard -> UDP-alpha-D-galactose + 2 H+, proton + Glucose 1-phosphate in the chloroplast. UDP-glucose:alpha-D-galactose-1-phosphate uridylyltransferase (EC 2.7.7.12), no gene assigned. Evidence and GPR from Uniprot or BRENDA
- UDP-alpha-D-galactose + 0.447799 prot_standard -> UDP-Glucose in the chloroplast. UDPG epimerase (reversible) (EC 5.1.3.2), no gene assigned.
- UDP-Glucose + 0.447799 prot_standard -> UDP-alpha-D-galactose in the chloroplast. UDPG epimerase (EC 5.1.3.2), no gene assigned.
- Adenosine 5-triphosphate + H+, proton + alpha-D-Galactose + 0.447799 prot_standard -> Adenosine 5-diphosphate + alpha-D-Galactose 1-phosphate in the chloroplast. ATP:alpha-D-galactose 1-phosphotransferase (EC 2.7.1.6), no gene assigned. Evidence and GPR from Uniprot or BRENDA
- Adenosine 5-diphosphate + alpha-D-Galactose 1-phosphate + 0.447799 prot_standard -> Adenosine 5-triphosphate + H+, proton + alpha-D-Galactose in the chloroplast. ATP:alpha-D-galactose 1-phosphotransferase (reversible) (EC 2.7.1.6), no gene assigned. Evidence and GPR from Uniprot or BRENDA